One subsystem of iML1515_NMN_GAPN_anaerobic (SystemsBioinformatics/CatProductsAnalysis), a genome-scale metabolic model of Escherichia coli str. K-12 substr. MG1655: 18 reactions and 20 genes.
The model file names no subsystems; reactions are grouped by the subsystem or pathway that their identifiers have in BiGG, VMH, KEGG or MetaCyc, so a group may be only a fragment of its pathway.

reaction | equation | compartment | EC | gene rule | PMID
L-threonine dehydrogenase | Nicotinamide adenine dinucleotide + L-Threonine -> L-2-Amino-3-oxobutanoate + H+ + Nicotinamide adenine dinucleotide - reduced | cytosol | 1.1.1.103 | tdh [b3616] or yiaY [b3589] | -
Glycine C-acetyltransferase | Acetyl-CoA + Glycine <-> L-2-Amino-3-oxobutanoate + Coenzyme A | cytosol | 2.3.1.29, 2.3.1.37 | kbl [b3617] | -
Glycerate kinase | ATP + (R)-Glycerate -> D-Glycerate 2-phosphate + ADP + H+ | cytosol | 2.7.1.31, 2.7.1.165 | garK [b3124] | -
(S)-alpha-hydroxyglutarate dehydrogenase | (S)-2-Hydroxyglutarate + Nicotinamide adenine dinucleotide <-> 2-Oxoglutarate + H+ + Nicotinamide adenine dinucleotide - reduced | cytosol | 1.1.1.272, 1.1.1.399 | serA [b2913] | -
(R)-alpha-hydroxyglutarate dehydrogenase | Nicotinamide adenine dinucleotide + (R)-2-Hydroxyglutarate <-> 2-Oxoglutarate + H+ + Nicotinamide adenine dinucleotide - reduced | cytosol | - | serA [b2913] | -
Phospho-L-serine phosphatase (periplasmic) | H2O + O-Phospho-L-serine -> Phosphate + L-Serine | periplasm | 3.1.3.3 | aphA [b4055] or phoA [b0383] | -
Sarcosine oxidase | H2O + O2 + Sarcosine -> Formaldehyde + Glycine + Hydrogen peroxide | cytosol | 1.5.3.1 | solA [b1059] | -
Glycine hydroxymethyltransferase, reversible | L-Serine + 5,6,7,8-Tetrahydrofolate <-> Glycine + H2O + 5,10-Methylenetetrahydrofolate | cytosol | 2.1.2.1 | glyA [b2551] | -
4-hydroxy-L-threonine aldolase | 4-Hydroxy-L-threonine <-> Glycolaldehyde + Glycine | cytosol | - | ltaE [b0870] | -
N-methyltryptophan oxidase | N-Methyltryptophan + H2O + O2 -> Formaldehyde + Hydrogen peroxide + L-Tryptophan | cytosol | 1.5.3.2 | solA [b1059] | -
Phosphoglycerate dehydrogenase | 3-Phospho-D-glycerate + Nicotinamide adenine dinucleotide -> 3-Phosphohydroxypyruvate + H+ + Nicotinamide adenine dinucleotide - reduced | cytosol | 1.1.1.95 | serA [b2913] | -
Phosphoserine transaminase | 3-Phosphohydroxypyruvate + L-Glutamate -> 2-Oxoglutarate + O-Phospho-L-serine | cytosol | 2.6.1.52 | serC [b0907] | -
Phosphoserine phosphatase (L-serine) | H2O + O-Phospho-L-serine -> Phosphate + L-Serine | cytosol | 3.1.3.3 | serB [b4388] | -
L-serine deaminase | L-Serine -> Ammonium + Pyruvate | cytosol | 4.3.1.15, 4.3.1.19, 4.3.1.17 | tdcG [b4471] or sdaA [b1814] or sdaB [b2797] or tnaA [b3708] or tdcB [b3117] | -
L-serine dehydrogenase | Nicotinamide adenine dinucleotide phosphate + L-Serine <-> 2-Aminomalonate semialdehyde + H+ + Nicotinamide adenine dinucleotide phosphate - reduced | cytosol | 1.1.1.276 | ydfG [b1539] | -
D-serine dehydrogenase | Nicotinamide adenine dinucleotide phosphate + D-Serine <-> 2-Aminomalonate semialdehyde + H+ + Nicotinamide adenine dinucleotide phosphate - reduced | cytosol | - | ydfG [b1539] | -
D-serine deaminase | D-Serine -> Ammonium + Pyruvate | cytosol | 4.3.1.18 | dsdA [b2366] | -
S-2-hydroxyglutarate oxidase | (S)-2-Hydroxyglutarate + O2 -> 2-Oxoglutarate + Hydrogen peroxide | cytosol | - | lhgD [b2660] | -

Subsystem: Glycine and Serine Metabolism